One subsystem of v4.1.2 (Halion1/dFBA-Y.lipo), a genome-scale metabolic model of Yarrowia lipolytica: 12 reactions and 8 genes.

- chorismate + L-glutamine => 4-amino-4-deoxychorismate + L-glutamate in the cytoplasm. 4-amino-4-deoxychorismate synthase (EC 2.6.1.85), encoded by YALI0A05379g. Reaction included due to orthology with S. cerevisiae gene, added by getModelFromHomology
- 7,8-dihydropteroate + ATP + L-glutamate => ADP + dihydrofolic acid + H+ + phosphate in the cytoplasm. dihydrofolate synthase (EC 6.3.2.12), encoded by YALI0A10032g. PMID 11731153. Reaction included due to orthology with S. cerevisiae gene, added by getModelFromHomology
- dihydrofolic acid + H+ + NADPH => NADP(+) + THF in the cytoplasm. dihydrofolate reductase (EC 1.5.1.3), encoded by YALI0C12771g. Reaction included due to orthology with S. cerevisiae gene, added by getModelFromHomology
- ATP + L-glutamate + THF <=> 5,6,7,8-tetrahydrofolyl-L-glutamic acid + ADP + H+ + phosphate in the cytoplasm. tetrahydrofolate:L-glutamate gamma-ligase (ADP-forming) (EC 6.3.2.17), encoded by YALI0A10032g or YALI0E24497g. PMID 10799479, 21190580.
- dihydrofolic acid + H+ + NADPH => NADP(+) + THF in the mitochondrion. dihydrofolate reductase (EC 1.5.1.3), encoded by YALI0C12771g. Reaction included due to orthology with S. cerevisiae gene, added by getModelFromHomology
- 7,8-dihydroneopterin => 2-amino-6-(hydroxymethyl)-7,8-dihydropteridin-4-ol + glycolaldehyde in the mitochondrion. dihydroneopterin aldolase (EC 2.5.1.15, 2.7.6.3, 4.1.2.25), encoded by YALI0A02541g. Reaction included due to orthology with S. cerevisiae gene, added by getModelFromHomology
- 2-amino-6-(hydroxymethyl)-7,8-dihydropteridin-4-ol + ATP => (2-amino-4-hydroxy-7,8-dihydropteridin-6-yl)methyl trihydrogen diphosphate + AMP + H+ in the mitochondrion. 2-amino-4-hydroxy-6-hydroxymethyldihydropteridine diphosphokinase (EC 2.5.1.15, 2.7.6.3, 4.1.2.25), encoded by YALI0A02541g. Reaction included due to orthology with S. cerevisiae gene, added by getModelFromHomology
- (2-amino-4-hydroxy-7,8-dihydropteridin-6-yl)methyl trihydrogen diphosphate + 4-aminobenzoate => 7,8-dihydropteroate + diphosphate in the mitochondrion. dihydropteroate synthase (EC 2.5.1.15, 2.7.6.3, 4.1.2.25), encoded by YALI0A02541g. Reaction included due to orthology with S. cerevisiae gene, added by getModelFromHomology
- 2-amino-6-(hydroxymethyl)-7,8-dihydropteridin-4-ol + 4-aminobenzoate => 7,8-dihydropteroate + H2O in the mitochondrion. dihydropteroate synthase (EC 2.5.1.15, 2.7.6.3, 4.1.2.25), encoded by YALI0A02541g. Reaction included due to orthology with S. cerevisiae gene, added by getModelFromHomology
- GTP + H2O => 7,8-dihydroneopterin 3'-triphosphate + formate + H+ in the cytoplasm. GTP cyclohydrolase I (EC 3.5.4.16), encoded by YALI0A10310g. Reaction included due to orthology and bidirectional BLAST with S. cerevisiae gene, added by getModelFromHomology
- 7,8-dihydroneopterin 3'-triphosphate + 3 H2O => 7,8-dihydroneopterin + 2 H+ + 3 phosphate in the cytoplasm. alkaline phosphatase (dihydroneopterin) (EC 3.1.3.1, 3.1.3.54, 3.1.7.6), encoded by YALI0F16709g. Reaction included due to orthology and bidirectional BLAST with S. cerevisiae gene, added by getModelFromHomology
- GTP + 3 H2O => 2,5-diamino-4-hydroxy-6-(5-phosphoribosylamino)pyrimidine + diphosphate + formate + 2 H+ in the cytoplasm. GTP cyclohydrolase II (EC 3.5.4.25), encoded by YALI0E02288g. Reaction included due to orthology and bidirectional BLAST with S. cerevisiae gene, added by getModelFromHomology

Subsystem: Folate biosynthesis